Cardiolipin Biosynthesis CL(20:2(11Z,14Z)/16:1(9Z)/20:3(11Z,14Z,17Z)/18:0) (SMP0661454)

Organism: Rattus norvegicus
Category: Metabolite Pathway / Metabolic
Propagated by homology from SMP0220921

Description:
Cardiolipin (CL) is an important component of the inner mitochondrial membrane where it constitutes about 20% of the total lipid composition. It is essential for the optimal function of numerous enzymes that are involved in mitochondrial energy metabolism (Wikipedia). Cardiolipin biosynthesis occurs mainly in the mitochondria, but there also exists an alternative synthesis route for CDP-diacylglycerol that takes place in the endoplasmic reticulum. This second route may supplement this pathway. All membrane-localized enzymes are coloured dark green in the image. First, dihydroxyacetone phosphate (or glycerone phosphate) from glycolysis is used by the cytosolic enzyme glycerol-3-phosphate dehydrogenase [NAD(+)] to synthesize sn-glycerol 3-phosphate. Second, the mitochondrial outer membrane enzyme glycerol-3-phosphate acyltransferase esterifies an acyl-group to the sn-1 position of sn-glycerol 3-phosphate to form 1-acyl-sn-glycerol 3-phosphate (lysophosphatidic acid or LPA). Third, the enzyme 1-acyl-sn-glycerol-3-phosphate acyltransferase converts LPA into phosphatidic acid (PA or 1,2-diacyl-sn-glycerol 3-phosphate) by esterifying an acyl-group to the sn-2 position of the glycerol backbone. PA is then transferred to the inner mitochondrial membrane to continue cardiolipin synthesis. Fourth, magnesium-dependent phosphatidate cytidylyltransferase catalyzes the conversion of PA into CDP-diacylglycerol. Fifth, CDP-diacylglycerol--glycerol-3-phosphate 3-phosphatidyltransferase synthesizes phosphatidylglycerophosphate (PGP). Sixth, phosphatidylglycerophosphatase and protein-tyrosine phosphatase dephosphorylates PGP to form phosphatidylglycerol (PG). Last, cardiolipin synthase catalyzes the synthesis of cardiolipin by transferring a phosphatidyl group from a second CDP-diacylglycerol to PG. It requires a divalent metal cation cofactor.

References:
PMID 15057822, PMID 22673903, PMID 15489334, PMID 15632090